Methane metabolism in Staphylococcus aureus subsp. aureus 71193
Subsystem of Path2Models BMID000000142609, a genome-scale metabolic model of Staphylococcus aureus subsp. aureus 71193. It holds 23 reactions and 31 genes.
The model assigns no subsystems; reactions are grouped by the KEGG pathway of their KEGG reaction, so a group may be only a fragment of its pathway. Arrows are two-way because the pipeline did not curate directions.

reaction | equation | compartment | EC | gene rule | PMID
D-fructose-1,6-bisphosphate D-glyceraldehyde-3-phosphate-lyase (glycerone-phosphate-forming) | D-fructofuranose 1,6-bisphosphate(4-) <=> D-glyceraldehyde 3-phosphate + glycerone phosphate | intracellular | 4.1.2.13 | ST398NM01_2167 or ST398NM01_2654 | -
ATP:glycerone phosphotransferase | H(+) + ADP + glycerone phosphate <=> ATP + glycerone | intracellular | 2.7.1.29 | ST398NM01_0728 or ST398NM01_0729 | -
ATP:D-fructose-6-phosphate 1-phosphotransferase | H(+) + D-fructofuranose 1,6-bisphosphate(4-) + ADP <=> ATP + beta-D-fructofuranose 6-phosphate(2-) | intracellular | 2.7.1.11 | ST398NM01_1752 or ST398NM01_2568 | -
D-Fructose-1,6-bisphosphate 1-phosphohydrolase | H2O + D-fructofuranose 1,6-bisphosphate(4-) <=> beta-D-fructofuranose 6-phosphate(2-) + phosphate | intracellular | 3.1.3.11 | ST398NM01_2568 or ST398NM01_1752 | -
D-arabino-hex-3-ulose-6-phosphate isomerase | beta-D-fructofuranose 6-phosphate(2-) <=> D-arabino-hex-3-ulose 6-phosphate(2-) | intracellular | 5.3.1.27 | ST398NM01_0646 | -
D-arabino-hex-3-ulose-6-phosphate formaldehyde-lyase (D-ribulose-5-phosphate-forming) | D-ribulose 5-phosphate(2-) + formaldehyde <=> D-arabino-hex-3-ulose 6-phosphate(2-) | intracellular | 4.1.2.-, 4.1.2.43 | ST398NM01_0645 | -
acetyl-CoA:phosphate acetyltransferase | CoA + acetyl phosphate(2-) <=> acetyl-CoA(4-) + phosphate | intracellular | 2.3.1.8 | ST398NM01_0662 | -
Acetate:CoA ligase (AMP-forming) | diphosphate(3-) + AMP + acetyl-CoA(4-) <=> CoA + acetate + ATP | intracellular | 6.2.1.1 | ST398NM01_1785 or ST398NM01_2656 | -
ATP:acetate phosphotransferase | acetyl phosphate(2-) + ADP <=> acetate + ATP | intracellular | 2.7.2.1, 2.7.2.15 | ST398NM01_1764 | -
pyruvate:ferredoxin 2-oxidoreductase (CoA-acetylating) | H(+) + CO(2) + reduced ferredoxin + acetyl-CoA(4-) <=> CoA + oxidized ferredoxin + pyruvate | intracellular | 1.2.7.-, 1.2.7.1 | ST398NM01_0235 or ST398NM01_1090 or ST398NM01_1091 or ST398NM01_1092 or ST398NM01_1093 or ST398NM01_1584 | -
ATP:pyruvate,water phosphotransferase | H2O + pyruvate + ATP <=> 2 H(+) + AMP + phosphoenolpyruvate + phosphate | intracellular | 2.7.9.2 | ST398NM01_1751 | -
2-phospho-D-glycerate hydro-lyase (phosphoenolpyruvate-forming) | H2O + phosphoenolpyruvate <=> 2-phospho-D-glycerate | intracellular | 4.2.1.11 | ST398NM01_0855 | -
2-Phospho-D-glycerate 2,3-phosphomutase | 3-phospho-D-glycerate <=> 2-phospho-D-glycerate | intracellular | 5.4.2.1, 5.4.2.4 | ST398NM01_0453 or ST398NM01_0854 or ST398NM01_0879 or ST398NM01_2467 | -
phosphate:oxaloacetate carboxy-lyase (adding phosphate;phosphoenolpyruvate-forming) | H(+) + oxaloacetate + phosphate <=> CO(2) + H2O + phosphoenolpyruvate | intracellular | 4.1.1.31 | ST398NM01_1839 | -
Formate:NAD+ oxidoreductase | formate + NAD(+) <=> NADH(2-) + CO(2) | intracellular | 1.2.1.2 | ST398NM01_0191 or ST398NM01_2360 | -
formate:NADP+ oxidoreductase | formate + NADP(+) <=> CO(2) + NADPH | intracellular | 1.2.1.2, 1.2.1.43 | ST398NM01_0191 or ST398NM01_2360 | -
3-Phospho-D-glycerate:NAD+ 2-oxidoreductase | H(+) + NADH(2-) + 3-phospho-hydroxypyruvate <=> 3-phospho-D-glycerate + NAD(+) | intracellular | 1.1.1.95 | ST398NM01_1776 | -
methanol:NAD+ oxidoreductase | H(+) + NADH(2-) + formaldehyde <=> methanol + NAD(+) | intracellular | 1.1.1.244 | ST398NM01_1336 | -
Methanol:oxygen oxidereductase | hydrogen peroxide + formaldehyde <=> methanol + dioxygen | intracellular | 1.1.3.13 | ST398NM01_1336 | -
methanol:ferricytochrome-c oxidoreductase | 2 H(+) + 2 ferrocytochrome c + formaldehyde <=> methanol + 2 ferricytochrome c | intracellular | 1.1.2.7 | ST398NM01_1336 | -
5,10-Methylenetetrahydrofolate:glycine hydroxymethyltransferase | (6R)-5,10-methylenetetrahydrofolate + H2O + glycine <=> L-serine + (6S)-5,6,7,8-tetrahydrofolate | intracellular | 2.1.2.1 | ST398NM01_2155 or ST398NM01_1602 | -
5,10-methylenetetrahydromethanopterin:glycine hydroxymethyltransferase | H2O + glycine + 5,10-methylenetetrahydromethanopterin(3-) <=> L-serine + 5,6,7,8-tetrahydromethanopterin(3-) | intracellular | 2.1.2.-, 2.1.2.1 | ST398NM01_2155 | -
L-Serine:glyoxylate aminotransferase | L-serine + glyoxylate <=> glycine + 3-hydroxypyruvate | intracellular | 2.6.1.45 | ST398NM01_2155 | -